Pathway: Two-component system - Paenibacillus mucilaginosus 3016
KEGG pathway pmq02020
Organism: Paenibacillus mucilaginosus 3016 (Prokaryotes > Bacteria > Bacilli > Paenibacillus)
Derived from the reference map by orthology, which does not show that the pathway is active here.
Class: Environmental Information Processing > Signal transduction

Two-component signal transduction systems enable bacteria to sense, respond, and adapt to changes in their environment or in their intracellular state. Each two-component system consists of a sensor protein-histidine kinase (HK) and a response regulator (RR). In the prototypical two-component pathway, the sensor HK phosphorylates its own conserved His residue in response to a signal(s) in the environment. Subsequently, the phosphoryl group of HK is transferred onto a specific Asp residue on the RR. The activated RR can then effect changes in cellular physiology, often by regulating gene expression. Two-component pathways thus often enable cells to sense and respond to stimuli by inducing changes in transcription.

Interactions and regulation (reference wiring, genes placed by orthology)
  Orthophosphate is linked to PM3016_1609 [phoR]/PM3016_4422 [phoR] (relation type not given).
  PM3016_1609 [phoR]/PM3016_4422 [phoR] activates PM3016_1610 [phoB1]/PM3016_6330 [phoB1]/PM3016_7221 [phoB1] by phosphorylation.
  PM3016_1610 [phoB1]/PM3016_6330 [phoB1]/PM3016_7221 [phoB1] induces expression of PM3016_5017 [ALP] and PM3016_732 [phoD].
  PM3016_4100 [cssS] activates PM3016_4101 [cssR] by phosphorylation.
  PM3016_4101 [cssR] induces expression of PM3016_6603 [degP] group (PM3016_6603 [degP], PM3016_4745 [degP], PM3016_4748 [degP], PM3016_7451 [degP], PM3016_3558 [degP], PM3016_6375 [degP], PM3016_7418 [degP]).
  PM3016_89 [degS] activates PM3016_90 [degU] by phosphorylation.
  Potassium cation activates PM3016_1497 [kdpD]/PM3016_1498 [kdpD].
  PM3016_1497 [kdpD]/PM3016_1498 [kdpD] activates PM3016_1499 [kdpE] by phosphorylation.
  PM3016_1499 [kdpE] induces expression of PM3016_1494 [kdpA], PM3016_1495 [kdpB] and PM3016_1496 [kdpC].
  Bacitracin/Ramoplanin A2/Vancomycin is linked to PM3016_956 [liaS] (relation type not given).
  PM3016_956 [liaS] activates PM3016_957 [liaR] by phosphorylation.
  PM3016_957 [liaR] induces expression of PM3016_4906 [liaG], PM3016_956 [liaS] and PM3016_957 [liaR].
  PM3016_6798 [desK]/PM3016_2549 [desK] activates PM3016_6797 [desR]/PM3016_516 [desR]/PM3016_2550 [desR] by phosphorylation.
  PM3016_6797 [desR]/PM3016_516 [desR]/PM3016_2550 [desR] induces expression of PM3016_6799 [FAD6].
  Oxygen is linked to PM3016_2986 [resE] (relation type not given).
  PM3016_2986 [resE] activates PM3016_2985 [resD]/PM3016_3114 [resD] by phosphorylation.
  PM3016_2985 [resD]/PM3016_3114 [resD] induces expression of PM3016_1123 [COX15].
  PM3016_7456 [vicK] activates PM3016_7457 [vicR] by phosphorylation.
  Oxygen is linked to PM3016_1741 [nreB] (relation type not given).
  PM3016_1741 [nreB] activates PM3016_1740 [nreC] by phosphorylation.
  PM3016_1740 [nreC] induces expression of PM3016_1739 [nreA], PM3016_1741 [nreB] and PM3016_1740 [nreC].
  PM3016_7004 [rpoN] induces expression of PM3016_6783 [pilA].
  PM3016_3261 [braS] activates PM3016_3260 [braR] by phosphorylation.
  PM3016_3260 [braR] induces expression of PM3016_3253 [bceA] and PM3016_3254 [bceB].
  PM3016_1286 [yxdK] activates PM3016_1287 [yxdJ] by phosphorylation.
  PM3016_1287 [yxdJ] induces expression of PM3016_1285 [yxdL] and PM3016_1284 [yxdM].
  The complex of PM3016_5138 [cheA]/PM3016_7023 [cheA] + PM3016_4510 [mcp] group (PM3016_4510 [mcp], PM3016_5383 [mcp], PM3016_1769 [mcp], PM3016_1793 [mcp], PM3016_2737 [mcp], PM3016_7205 [mcp], PM3016_2776 [mcp], PM3016_2782 [mcp], PM3016_7291 [mcp], PM3016_2805 [mcp], PM3016_7350 [mcp], PM3016_7355 [mcp], PM3016_7373 [mcp], PM3016_5658 [mcp], PM3016_5686 [mcp], PM3016_6566 [mcp], PM3016_1256 [mcp], PM3016_3999 [mcp], PM3016_4951 [mcp], PM3016_457 [mcp], PM3016_5978 [mcp], PM3016_3289 [mcp], PM3016_2420 [mcp], PM3016_647 [mcp], PM3016_685 [mcp], PM3016_1613 [mcp], PM3016_5342 [mcp]) + PM3016_5137 [cheW]/PM3016_6955 [cheW] activates PM3016_2809 [cheY] group (PM3016_2809 [cheY], PM3016_5643 [cheY], PM3016_5148 [cheY], PM3016_6950 [cheY], PM3016_3451 [cheY]) and PM3016_5139 [cheB]/PM3016_5679 [cheB]/PM3016_5259 [cheBR] by phosphorylation.
  PM3016_5139 [cheB]/PM3016_5679 [cheB]/PM3016_5259 [cheBR] inhibits PM3016_4510 [mcp] group by demethylation.
  PM3016_6855 [cheR] group (PM3016_6855 [cheR], PM3016_5680 [cheR], PM3016_3028 [cheR], PM3016_5259 [cheBR]) activates PM3016_4510 [mcp] group by methylation.
  PM3016_1363 [kinB] group (PM3016_1363 [kinB], PM3016_5041 [kinB], PM3016_5976 [kinB], PM3016_6820 [kinB], PM3016_4523 [kinB]) activates PM3016_7182 [spo0F] by phosphorylation.
  PM3016_674 [kinA]/PM3016_3419 [kinA] activates PM3016_7182 [spo0F] by phosphorylation.
  PM3016_6779 [kinC] activates PM3016_2931 [spo0A] and PM3016_7182 [spo0F] by phosphorylation.
  PM3016_1392 [kinD] activates PM3016_7182 [spo0F] and PM3016_2931 [spo0A] by phosphorylation.
  PM3016_6930 [kinE]/PM3016_6305 [kinE]/PM3016_2722 [kinE] activates PM3016_7182 [spo0F] and PM3016_2931 [spo0A] by phosphorylation.
  Succinate/Fumarate is linked to PM3016_6496 [dctS] (relation type not given).
  PM3016_6496 [dctS] activates PM3016_6497 [dctR] by phosphorylation.
  PM3016_6497 [dctR] induces expression of PM3016_6498 [dctA].
  PM3016_6312 [lytS] activates PM3016_6311 [lytT] by phosphorylation.
  L-Glutamine is linked to PM3016_759 [glnK] (relation type not given).
  PM3016_759 [glnK] activates PM3016_760 [glnL] by phosphorylation.
  PM3016_760 [glnL] induces expression of PM3016_6185 [glsA].
  PM3016_7261 [yesM] group (PM3016_7261 [yesM], PM3016_1365 [yesM], PM3016_2264 [yesM], PM3016_4990 [yesM], PM3016_5902 [yesM], PM3016_4086 [yesM], PM3016_4434 [yesM], PM3016_3765 [yesM], PM3016_3774 [yesM], PM3016_3778 [yesM], PM3016_3799 [yesM], PM3016_4173 [yesM], PM3016_5036 [yesM], PM3016_2371 [yesM], PM3016_2014 [yesM], PM3016_2038 [yesM], PM3016_6538 [yesM], PM3016_6573 [yesM], PM3016_2421 [yesM], PM3016_2431 [yesM], PM3016_259 [yesM], PM3016_2447 [yesM], PM3016_4266 [yesM], PM3016_4276 [yesM], PM3016_1167 [yesM], PM3016_320 [yesM], PM3016_1244 [yesM], PM3016_2118 [yesM], PM3016_2124 [yesM], PM3016_3977 [yesM], PM3016_2476 [yesM], PM3016_2496 [yesM], PM3016_4305 [yesM], PM3016_4309 [yesM], PM3016_1709 [yesM], PM3016_6321 [yesM], PM3016_711 [yesM], PM3016_1644 [yesM], PM3016_2515 [yesM], PM3016_2540 [yesM], PM3016_6191 [yesM], PM3016_2710 [yesM], PM3016_3672 [yesM], PM3016_372 [yesM], PM3016_1311 [yesM], PM3016_5865 [yesM], PM3016_5881 [yesM], PM3016_6734 [yesM], PM3016_2406 [yesM], PM3016_4286 [yesM], PM3016_2483 [yesM], PM3016_6284 [yesM], PM3016_884 [yesM], PM3016_2752 [yesM], PM3016_4632 [yesM], PM3016_2001 [yesM], PM3016_6675 [yesM], PM3016_5872 [yesM]) activates PM3016_2751 [yesN] group (PM3016_2751 [yesN], PM3016_4631 [yesN], PM3016_1364 [yesN], PM3016_2265 [yesN], PM3016_4989 [yesN], PM3016_5903 [yesN], PM3016_4085 [yesN], PM3016_3764 [yesN], PM3016_3773 [yesN], PM3016_3777 [yesN], PM3016_3798 [yesN], PM3016_4174 [yesN], PM3016_5035 [yesN], PM3016_2373 [yesN], PM3016_2002 [yesN], PM3016_2015 [yesN], PM3016_2037 [yesN], PM3016_6537 [yesN], PM3016_6565 [yesN], PM3016_6574 [yesN], PM3016_2407 [yesN], PM3016_2422 [yesN], PM3016_2432 [yesN], PM3016_2448 [yesN], PM3016_4267 [yesN], PM3016_4277 [yesN], PM3016_4285 [yesN], PM3016_1166 [yesN], PM3016_321 [yesN], PM3016_1243 [yesN], PM3016_2119 [yesN], PM3016_2125 [yesN], PM3016_3981 [yesN], PM3016_2477 [yesN], PM3016_2484 [yesN], PM3016_2497 [yesN], PM3016_4304 [yesN], PM3016_4308 [yesN], PM3016_1710 [yesN], PM3016_6283 [yesN], PM3016_6322 [yesN], PM3016_5807 [yesN], PM3016_6674 [yesN], PM3016_883 [yesN], PM3016_700 [yesN], PM3016_712 [yesN], PM3016_1643 [yesN], PM3016_2516 [yesN], PM3016_2541 [yesN], PM3016_6190 [yesN], PM3016_2711 [yesN], PM3016_3671 [yesN], PM3016_7259 [yesN], PM3016_1310 [yesN], PM3016_4919 [yesN], PM3016_5864 [yesN], PM3016_5873 [yesN], PM3016_6733 [yesN], PM3016_4433 [yesN], PM3016_3705 [yesN], PM3016_3722 [yesN], PM3016_3859 [yesN], PM3016_373 [yesN], PM3016_2284 [yesN], PM3016_5908 [yesN], PM3016_5926 [yesN], PM3016_2291 [yesN], PM3016_2338 [yesN], PM3016_2517 [yesN]) by phosphorylation.

Genes
  PM3016_1609: PAS/PAC sensor signal transduction histidine kinase [K07636; EC 2.7.13.3]
  PM3016_4422: histidine kinase [K07636; EC 2.7.13.3]
  PM3016_1610: two-component response regulator involved in phosphate regulation [K07658]
  PM3016_6330: PhoP [K07658]
  PM3016_7221: winged helix family two component transcriptional regulator [K07658]
  PM3016_5017: Alkaline phosphatase [K01077; EC 3.1.3.1]
  PM3016_732: PhoD [K01113; EC 3.1.3.1]
  PM3016_1614: phosphate ABC transporter substrate-binding protein [K02040]
  PM3016_4100: putative sensory protein kinase, YvqB [K07650; EC 2.7.13.3]
  PM3016_4101: two component transcriptional regulator [K07770]
  PM3016_6603: hypothetical protein [K04771; EC 3.4.21.107]
  PM3016_4745: hypothetical protein [K04771; EC 3.4.21.107]
  PM3016_4748: hypothetical protein [K04771; EC 3.4.21.107]
  PM3016_7451: serine protease Do [K04771; EC 3.4.21.107]
  PM3016_3558: Trypsin-like protein serine protease, contains C-terminal PDZ domain, Do-like protein [K04771; EC 3.4.21.107]
  PM3016_6375: HtrA2 peptidase [K04771; EC 3.4.21.107]
  PM3016_7418: peptidase S1 and S6, chymotrypsin/Hap [K04771; EC 3.4.21.107]
  PM3016_102: Hag [K02406]
  PM3016_104: Hag3 [K02406]
  PM3016_132: MotA [K02556]
  PM3016_783: MotA/TolQ/ExbB proton channel [K02556]
  PM3016_1497: potassium-transporting p-type ATPase d chain [K07646; EC 2.7.13.3]
  PM3016_1498: Osmosensitive K channel His kinase sensor [K07646; EC 2.7.13.3]
  PM3016_1499: winged helix family two component transcriptional regulator [K07667]
  PM3016_1494: potassium-transporting ATPase subunit A [K01546]
  PM3016_1495: K+-transporting ATPase subunit B [K01547; EC 7.2.2.6]
  PM3016_1496: K+-transporting ATPase, C subunit [K01548]
  PM3016_3337: putative transport protein [K07793]
  PM3016_5708: TctA subunit of the tripartite tricarboxylate transport family [K07793]
  PM3016_5709: putative transport protein [K07794]
  PM3016_3336: hypothetical protein [K07794]
  PM3016_4187: hypothetical protein [K07794]
  PM3016_5710: hypothetical protein [K07795]
  PM3016_4188: hypothetical protein [K07795]
  PM3016_2986: Two-component sensor histidine kinase [K07651; EC 2.7.13.3]
  PM3016_2985: ResD [K07775]
  PM3016_3114: hypothetical protein [K07775]
  PM3016_1123: cytochrome caa3 oxidase [K02259; EC 1.17.99.9]
  PM3016_7456: Sensory box histidine kinase YycG [K07652; EC 2.7.13.3]
  PM3016_7457: WalR [K07668]
  PM3016_6374: MprA [K07669]
  PM3016_6704: hypothetical protein [K02313]
  PM3016_1: DnaA [K02313]
  PM3016_3253: peptide ABC transporter ATPase [K11631]
  PM3016_3254: putative ABC transporter,permease [K11632]
  PM3016_3261: two-component sensor histidine kinase [K19081; EC 2.7.13.3]
  PM3016_3260: two-component response regulator [K19082]
  PM3016_3103: YfiX [K14205; EC 2.3.2.3]
  PM3016_1286: hypothetical protein [K11633; EC 2.7.13.3]
  PM3016_1287: two component transcriptional regulator [K11634]
  PM3016_1285: YxdL [K11635]
  PM3016_1284: hypothetical protein [K11636]
  PM3016_6562: peptidase M15B and M15C DD-carboxypeptidase VanY/endolysin [K07260; EC 3.4.17.14]
  PM3016_1790: hypothetical protein [K18346]
  PM3016_6256: Vancomycin B-type resistance protein vanW [K18346]
  PM3016_3433: nisin leader peptide-processing serine protease NisP [K20486; EC 3.4.21.-]
  PM3016_674: two-component sensor histidine kinase [K02491; EC 2.7.13.3]
  PM3016_3419: PAS/PAC sensor signal transduction histidine kinase [K02491; EC 2.7.13.3]
  PM3016_1363: putative two-component sensor histidine kinase [K07697; EC 2.7.13.3]
  PM3016_5041: histidine kinase [K07697; EC 2.7.13.3]
  PM3016_5976: hypothetical protein [K07697; EC 2.7.13.3]
  PM3016_6820: integral membrane sensor signal transduction histidine kinase [K07697; EC 2.7.13.3]
  PM3016_4523: sporulation kinase B [K07697; EC 2.7.13.3]
  PM3016_3204: kinase-associated protein B [K06347]
  PM3016_6779: sporulation kinase [K07698; EC 2.7.13.3]
  PM3016_1392: putative two-component sensor histidine kinase [K13532; EC 2.7.13.3]
  PM3016_6930: PAS/PAC sensor signal transduction histidine kinase [K13533; EC 2.7.13.3]
  PM3016_6305: two-component sensor histidine kinase [K13533; EC 2.7.13.3]
  PM3016_2722: two-component sensor histidine kinase [K13533; EC 2.7.13.3]
  PM3016_7182: Spo0F [K02490]
  PM3016_2931: Spo0A [K07699]
  PM3016_6496: DctS2 [K11691; EC 2.7.13.3]
  PM3016_6497: DctR [K11692]
  PM3016_442: NAD-dependent malic enzyme [K00027; EC 1.1.1.38]
  PM3016_6312: two-component sensor histidine kinase [K07704; EC 2.7.13.3]
  PM3016_6311: two-component response regulator [K07705]
  PM3016_1843: Accessory protein regulator B [K07813]
  PM3016_6132: two component LuxR family transcriptional regulator [K07684]
  PM3016_101: carbon storage regulator, CsrA [K03563]
  PM3016_89: histidine kinase [K07777; EC 2.7.13.3]
  PM3016_90: DegU [K07692]
  PM3016_6798: DesK [K07778; EC 2.7.13.3]
  PM3016_2549: integral membrane sensor signal transduction histidine kinase [K07778; EC 2.7.13.3]
  PM3016_6797: DesR3 [K07693]
  PM3016_516: DesR [K07693]
  PM3016_2550: DesR2 [K07693]
  PM3016_6799: Des [K10255; EC 1.14.19.23, 1.14.19.45]
  PM3016_956: histidine kinase dimerization and phosphoacceptor region [K11617; EC 2.7.13.3]
  PM3016_957: LiaR [K11618]
  PM3016_4906: hypothetical protein [K11621]
  PM3016_955: hypothetical protein [K11622]
  PM3016_1741: PAS/PAC sensor signal transduction histidine kinase [K07683; EC 2.7.13.3]
  PM3016_1740: two component LuxR family transcriptional regulator [K07696]
  PM3016_1739: hypothetical protein [K10851]
  PM3016_3278: hypothetical protein [K02279]
  PM3016_3279: response regulator receiver protein [K02282]
  PM3016_897: hypothetical protein [K02282]
  PM3016_3187: type II secretion system protein E [K02283; EC 7.4.2.8]
  PM3016_3280: type II secretion system protein E [K02283; EC 7.4.2.8]
  PM3016_898: hypothetical protein [K02283; EC 7.4.2.8]
  PM3016_355: type II secretion system protein E [K02283; EC 7.4.2.8]
  PM3016_3188: Flp pilus assembly protein TadB-like protein [K12510]
  PM3016_3281: type II secretion system protein [K12510]
  PM3016_3189: type II secretion system protein [K12511]
  PM3016_3282: Flp pilus assembly protein TadC [K12511]
  PM3016_6369: GlnA2 [K01915; EC 6.3.1.2]
  PM3016_3154: GlnA [K01915; EC 6.3.1.2]
  PM3016_2831: acetyl-CoA C-acetyltransferase [K00626; EC 2.3.1.9]
  PM3016_6498: DctA [K11103]
  PM3016_7004: RNA polymerase, sigma 54 subunit, RpoN [K03092]
  PM3016_6783: hypothetical protein [K02650]
  PM3016_6855: MCP methyltransferase, CheR-type [K00575; EC 2.1.1.80]
  PM3016_5680: CheR-type protein glutamate methyltransferase [K00575; EC 2.1.1.80]
  PM3016_3028: CheR [K00575; EC 2.1.1.80]
  PM3016_5259: signal transduction histidine kinase with CheB and CheR activity [K13924; EC 2.1.1.80, 3.1.1.61]
  PM3016_4510: methyl-accepting chemotaxis sensory transducer [K03406]
  PM3016_5383: methyl-accepting chemotaxis protein [K03406]
  PM3016_1769: methyl-accepting chemotaxis sensory transducer [K03406]
  PM3016_1793: methyl-accepting chemotaxis protein [K03406]
  PM3016_2737: putative methyl-accepting chemotaxis protein [K03406]
  PM3016_7205: methyl-accepting chemotaxis protein [K03406]
  PM3016_2776: methyl-accepting chemotaxis sensory transducer [K03406]
  PM3016_2782: methyl-accepting chemotaxis protein [K03406]
  PM3016_7291: methyl-accepting chemotaxis protein McpA [K03406]
  PM3016_2805: methyl-accepting chemotaxis sensory transducer [K03406]
  PM3016_7350: putative methyl-accepting chemotaxis protein [K03406]
  PM3016_7355: hypothetical protein [K03406]
  PM3016_7373: putative methyl-accepting chemotaxis sensory transducer [K03406]
  PM3016_5658: methyl-accepting chemotaxis sensory transducer [K03406]
  PM3016_5686: methyl-accepting chemotaxis sensory transducer [K03406]
  PM3016_6566: serine chemoreceptor protein [K03406]
  PM3016_1256: methyl-accepting chemotaxis sensory transducer [K03406]
  PM3016_3999: methyl-accepting chemotaxis protein [K03406]
  PM3016_4951: methyl-accepting chemotaxis sensory transducer [K03406]
  PM3016_457: putative methyl-accepting chemotaxis protein [K03406]
  PM3016_5978: hypothetical protein [K03406]
  PM3016_3289: methyl-accepting chemotaxis protein [K03406]
  PM3016_2420: methyl-accepting chemotaxis protein [K03406]
  PM3016_647: methyl-accepting chemotaxis protein [K03406]
  PM3016_685: methyl-accepting chemotaxis sensory transducer [K03406]
  PM3016_1613: hypothetical protein [K03406]
  PM3016_5342: methyl-accepting chemotaxis protein [K03406]
  PM3016_5137: CheW protein [K03408]
  PM3016_6955: putative CheW protein [K03408]
  PM3016_5138: CheA signal transduction histidine kinase [K03407; EC 2.7.13.3]
  PM3016_7023: DhkJ2 [K03407; EC 2.7.13.3]
  PM3016_2809: CheY [K03413]
  PM3016_5643: response regulator receiver protein [K03413]
  PM3016_5148: CheY3 [K03413]
  PM3016_6950: CheY4 [K03413]
  PM3016_3451: CheY2 [K03413]
  PM3016_5139: chemotaxis-specific methylesterase [K03412; EC 3.1.1.61, 3.5.1.44]
  PM3016_5679: response regulator receiver modulated CheB methylesterase [K03412; EC 3.1.1.61, 3.5.1.44]
  PM3016_4206: putative transcriptional regulator [K10914]
  PM3016_471: Crp/Fnr family transcriptional regulator [K10914]
  PM3016_5346: transcription regulator Crp family protein [K10914]
  PM3016_1719: putative Crp/Fnr family transcriptional regulator [K10914]
  PM3016_5642: transcription regulator Crp family protein [K10914]
  PM3016_759: histidine kinase [K07717; EC 2.7.13.3]
  PM3016_760: two-component response regulator [K07719]
  PM3016_6185: GlsA [K01425; EC 3.5.1.2]
  PM3016_7261: multi-sensor signal transduction histidine kinase [K07718; EC 2.7.13.3]
  PM3016_1365: putative HAMP domain-containing sensor [K07718; EC 2.7.13.3]
  PM3016_2264: histidine kinase internal region [K07718; EC 2.7.13.3]
  PM3016_4990: integral membrane sensor signal transduction histidine kinase [K07718; EC 2.7.13.3]
  PM3016_5902: Cache sensor signal transduction histidine kinase [K07718; EC 2.7.13.3]
  PM3016_4086: integral membrane sensor signal transduction histidine kinase [K07718; EC 2.7.13.3]
  PM3016_4434: histidine kinase internal region [K07718; EC 2.7.13.3]
  PM3016_3765: signal transduction histidine kinase LytS [K07718; EC 2.7.13.3]
  PM3016_3774: putative HAMP domain-containing sensor [K07718; EC 2.7.13.3]
  PM3016_3778: putative HAMP domain-containing sensor [K07718; EC 2.7.13.3]
  PM3016_3799: putative HAMP domain-containing sensor [K07718; EC 2.7.13.3]
  PM3016_4173: putative HAMP domain-containing sensor [K07718; EC 2.7.13.3]
  PM3016_5036: integral membrane sensor signal transduction histidine kinase [K07718; EC 2.7.13.3]
  PM3016_2371: histidine kinase internal region [K07718; EC 2.7.13.3]
  PM3016_2014: putative HAMP domain-containing sensor [K07718; EC 2.7.13.3]
  PM3016_2038: putative HAMP domain-containing sensor [K07718; EC 2.7.13.3]
  PM3016_6538: integral membrane sensor signal transduction histidine kinase [K07718; EC 2.7.13.3]
  PM3016_6573: putative two-component sensor histidine kinase [K07718; EC 2.7.13.3]
  PM3016_2421: histidine kinase [K07718; EC 2.7.13.3]
  PM3016_2431: integral membrane sensor signal transduction histidine kinase [K07718; EC 2.7.13.3]
  PM3016_259: histidine kinase [K07718; EC 2.7.13.3]
  PM3016_2447: histidine kinase [K07718; EC 2.7.13.3]
  PM3016_4266: putative HAMP domain-containing sensor [K07718; EC 2.7.13.3]
  PM3016_4276: histidine kinase internal region [K07718; EC 2.7.13.3]
  PM3016_1167: hypothetical protein [K07718; EC 2.7.13.3]
  PM3016_320: histidine kinase [K07718; EC 2.7.13.3]
  PM3016_1244: integral membrane sensor signal transduction histidine kinase [K07718; EC 2.7.13.3]
  PM3016_2118: signal transduction histidine kinase LytS [K07718; EC 2.7.13.3]
  PM3016_2124: integral membrane sensor signal transduction histidine kinase [K07718; EC 2.7.13.3]
  PM3016_3977: integral membrane sensor signal transduction histidine kinase [K07718; EC 2.7.13.3]
  PM3016_2476: putative two-component sensor kinase YesM [K07718; EC 2.7.13.3]
  PM3016_2496: signal transduction histidine kinase LytS [K07718; EC 2.7.13.3]
  PM3016_4305: histidine kinase internal region [K07718; EC 2.7.13.3]
  PM3016_4309: integral membrane sensor signal transduction histidine kinase [K07718; EC 2.7.13.3]
  PM3016_1709: multi-sensor signal transduction histidine kinase [K07718; EC 2.7.13.3]
  PM3016_6321: putative HAMP domain-containing sensor [K07718; EC 2.7.13.3]
  PM3016_711: putative HAMP domain-containing sensor [K07718; EC 2.7.13.3]
  PM3016_1644: putative HAMP domain-containing sensor [K07718; EC 2.7.13.3]
  PM3016_2515: putative HAMP domain-containing sensor [K07718; EC 2.7.13.3]
  PM3016_2540: histidine kinase [K07718; EC 2.7.13.3]
  PM3016_6191: two-component sensor histidine kinase [K07718; EC 2.7.13.3]
  PM3016_2710: integral membrane sensor signal transduction histidine kinase [K07718; EC 2.7.13.3]
  PM3016_3672: histidine kinase [K07718; EC 2.7.13.3]
  PM3016_372: integral membrane sensor signal transduction histidine kinase [K07718; EC 2.7.13.3]
  PM3016_1311: multi-sensor signal transduction histidine kinase [K07718; EC 2.7.13.3]
  PM3016_5865: putative HAMP domain-containing sensor [K07718; EC 2.7.13.3]
  PM3016_5881: histidine kinase [K07718; EC 2.7.13.3]
  PM3016_6734: two-component sensor histidine kinase YesN-like protein [K07718; EC 2.7.13.3]
  PM3016_2406: integral membrane sensor signal transduction histidine kinase [K07718; EC 2.7.13.3]
  PM3016_4286: integral membrane sensor signal transduction histidine kinase [K07718; EC 2.7.13.3]
  PM3016_2483: putative HAMP domain-containing sensor [K07718; EC 2.7.13.3]
  PM3016_6284: integral membrane sensor signal transduction histidine kinase [K07718; EC 2.7.13.3]
  PM3016_884: integral membrane sensor signal transduction histidine kinase [K07718; EC 2.7.13.3]
  PM3016_2752: integral membrane sensor signal transduction histidine kinase [K07718; EC 2.7.13.3]
  PM3016_4632: integral membrane sensor signal transduction histidine kinase [K07718; EC 2.7.13.3]
  PM3016_2001: putative HAMP domain-containing sensor [K07718; EC 2.7.13.3]
  PM3016_6675: histidine kinase [K07718; EC 2.7.13.3]
  PM3016_5872: putative HAMP domain-containing sensor [K07718; EC 2.7.13.3]
  PM3016_2751: AraC family transcriptional regulator [K07720]
  PM3016_4631: AraC family transcriptional regulator [K07720]
  PM3016_1364: YesN12 [K07720]
  PM3016_2265: YijO [K07720]
  PM3016_4989: AraC family transcriptional regulator [K07720]
  PM3016_5903: YesN20 [K07720]
  PM3016_4085: AraC family transcriptional regulator [K07720]
  PM3016_3764: YtdP2 [K07720]
  PM3016_3773: YesN14 [K07720]
  PM3016_3777: YesN16 [K07720]
  PM3016_3798: AraC family transcriptional regulator [K07720]
  PM3016_4174: YesN17 [K07720]
  PM3016_5035: response regulator receiver domain protein [K07720]
  PM3016_2373: YesN7 [K07720]
  PM3016_2002: response regulatory protein [K07720]
  PM3016_2015: YesN4 [K07720]
  PM3016_2037: AraC family transcriptional regulator [K07720]
  PM3016_6537: AraC family transcriptional regulator [K07720]
  PM3016_6565: hypothetical protein [K07720]
  PM3016_6574: two component transcriptional regulator [K07720]
  PM3016_2407: two component transcriptional regulator [K07720]
  PM3016_2422: AraC family transcriptional regulator [K07720]
  PM3016_2432: YesN8 [K07720]
  PM3016_2448: AraC family transcriptional regulator [K07720]
  PM3016_4267: response regulatory protein [K07720]
  PM3016_4277: YesN18 [K07720]
  PM3016_4285: two component transcriptional regulator, AraC family [K07720]
  PM3016_1166: response regulator receiver protein [K07720]
  PM3016_321: YesN [K07720]
  PM3016_1243: YesN13 [K07720]
  PM3016_2119: YesN5 [K07720]
  PM3016_2125: YbbB [K07720]
  PM3016_3981: AraC family transcriptional regulator [K07720]
  PM3016_2477: response regulator receiver protein [K07720]
  PM3016_2484: AraC family transcriptional regulator [K07720]
  PM3016_2497: YesS [K07720]
  PM3016_4304: AraC family transcriptional regulator [K07720]
  PM3016_4308: AraC family transcriptional regulator [K07720]
  PM3016_1710: hypothetical protein [K07720]
  PM3016_6283: YesN21 [K07720]
  PM3016_6322: response regulatory protein [K07720]
  PM3016_5807: YtdP3 [K07720]
  PM3016_6674: AraC family transcriptional regulator [K07720]
  PM3016_883: YfiF [K07720]
  PM3016_700: YesN2 [K07720]
  PM3016_712: AraC family transcriptional regulator [K07720]
  PM3016_1643: YesN3 [K07720]
  PM3016_2516: YesN9 [K07720]
  PM3016_2541: AraC family transcriptional regulator [K07720]
  PM3016_6190: AraC family transcriptional regulator [K07720]
  PM3016_2711: YesN10 [K07720]
  PM3016_3671: AraC family transcriptional regulator [K07720]
  PM3016_7259: YtdP4 [K07720]
  PM3016_1310: YesN11 [K07720]
  PM3016_4919: PocR [K07720]
  PM3016_5864: YesN19 [K07720]
  PM3016_5873: AraC family transcriptional regulator [K07720]
  PM3016_6733: response regulator receiver domain protein [K07720]
  PM3016_4433: response regulator [K07720]
  PM3016_3705: AraC family transcriptional regulator [K07720]
  PM3016_3722: AraC family transcriptional regulator [K07720]
  PM3016_3859: AraC family transcriptional regulator [K07720]
  PM3016_373: AraC family transcriptional regulator [K07720]
  PM3016_2284: AraC family transcriptional regulator [K07720]
  PM3016_5908: AraC family transcriptional regulator [K07720]
  PM3016_5926: hypothetical protein [K07720]
  PM3016_2291: AraC family transcriptional regulator [K07720]
  PM3016_2338: AraC family transcriptional regulator [K07720]
  PM3016_2517: AraC family transcriptional regulator [K07720]
  PM3016_590: cytochrome D ubiquinol oxidase subunit 1 [K00425; EC 7.1.1.7]
  PM3016_589: cytochrome bd-type ubiquinol oxidase subunit II [K00426; EC 7.1.1.7]
  PM3016_43: MnaA [K01791; EC 5.1.3.14]
  PM3016_1379: pectinesterase [K01051; EC 3.1.1.11]
  PM3016_5839: Pectinesterase [K01051; EC 3.1.1.11]
  PM3016_6755: pectate lyase P358 [K01051; EC 3.1.1.11]
  PM3016_4048: glycoside hydrolase family 9 [K01179; EC 3.2.1.4]
  PM3016_1781: glycoside hydrolase family protein [K01179; EC 3.2.1.4]
  PM3016_5775: endoglucanase [K01179; EC 3.2.1.4]
  PM3016_6225: cellulase [K01179; EC 3.2.1.4]
  PM3016_2162: glycoside hydrolase family protein [K01179; EC 3.2.1.4]
  PM3016_3665: Cellulase [K01179; EC 3.2.1.4]
  PM3016_3663: xyloglucanase [K01179; EC 3.2.1.4]
  PM3016_4621: cellulase Cel5K [K01179; EC 3.2.1.4]
  PM3016_5776: exoglucanase A [K19668; EC 3.2.1.91]
  PM3016_95: anti-sigma-28 factor FlgM family protein [K02398]

Compounds on the reference map, across all species
Oxygen; Orthophosphate; L-Glutamate; D-Glucose; Manganese; Oxaloacetate; Zinc cation; Succinate; L-Aspartate; L-Glutamine; Copper; Nitrite; D-Glucose 6-phosphate; Fumarate; (S)-Malate; Citrate; Acetoacetate; CO; Potassium cation; Nitrate; Hydrogen; Nickel; Magnesium cation; Ubiquinone; Nitric oxide; L-Noradrenaline; Nitrogen; L-Adrenaline; Menaquinone; L-Fucose; Trimethylamine N-oxide; Bacitracin; Tetrathionate; (3R)-3-Hydroxydodecanoyl-[acyl-carrier protein]; 2-Demethylmenaquinone; Fe-enterobactin; Vancomycin; Lead; Polymyxin B; N-(3-(S)-Hydroxybutyryl)homoserine lactone; 3-Hydroxy-palmitic acid methyl ester; Ramoplanin A2; Colistin sulfate; Fe3+; AI-2; 3',5'-Cyclic diGMP; CAI-1; 12-Methyltetradecanoic acid; cis-11-Methyl-2-dodecenoic acid; AIP-1; CSP; AIP-2; AIP-3; AIP-4; AgrD1 peptide

Related pathways
  Oxidative phosphorylation; Peptidoglycan biosynthesis; Nitrogen metabolism; Bacterial chemotaxis; Flagellar assembly; Bacterial secretion system
